Purine and Pyrimidine Biosynthesis in Corynebacterium bouchesdurhonense SN14
Subsystem of EMBL GEMs Corynebacterium bouchesdurhonense SN14, a genome-scale metabolic model of Corynebacterium bouchesdurhonense SN14. It holds 19 reactions and 18 genes.
The model file names no subsystems; reactions are grouped by the subsystem or pathway that their identifiers have in BiGG, VMH, KEGG or MetaCyc, so a group may be only a fragment of its pathway.

1. Adenylosuccinate synthase (ADSS), EC 6.3.4.4
   L-Aspartate + GTP + IMP → N6-(1,2-Dicarboxyethyl)-AMP + GDP + 2 H+ + Phosphate  (cytosol)
   Genes: WP_066523944.1

2. Adenylsuccinate lyase (ADSL1r), EC 4.3.2.2
   N6-(1,2-Dicarboxyethyl)-AMP ⇌ AMP + Fumarate  (cytosol)
   Genes: WP_066524380.1

3. Adenylosuccinate lyase (ADSL2r), EC 4.3.2.2
   (S)-2-[5-Amino-1-(5-phospho-D-ribosyl)imidazole-4-carboxamido]succinate ⇌ 5-Amino-1-(5-Phospho-D-ribosyl)imidazole-4-carboxamide + Fumarate  (cytosol)
   Genes: WP_066524380.1

4. Phosphoribosylaminoimidazolecarboxamide formyltransferase (AICART), EC 2.1.2.3
   10-Formyltetrahydrofolate + 5-Amino-1-(5-Phospho-D-ribosyl)imidazole-4-carboxamide ⇌ 5-Formamido-1-(5-phospho-D-ribosyl)imidazole-4-carboxamide + 5,6,7,8-Tetrahydrofolate  (cytosol)
   Genes: WP_066530410.1

5. IMP cyclohydrolase (IMPC), EC 3.5.4.10
   H2O + IMP ⇌ 5-Formamido-1-(5-phospho-D-ribosyl)imidazole-4-carboxamide  (cytosol)
   Genes: WP_066530410.1

6. Phosphoribosylglycinamide formyltransferase (GARFT), EC 2.1.2.2
   10-Formyltetrahydrofolate + N1-(5-Phospho-D-ribosyl)glycinamide ⇌ N2-Formyl-N1-(5-phospho-D-ribosyl)glycinamide + H+ + 5,6,7,8-Tetrahydrofolate  (cytosol)
   Genes: WP_066523954.1 or WP_066530408.1

7. Phosphoribosylformylglycinamidine synthase (PRFGS), EC 6.3.5.3
   ATP + N2-Formyl-N1-(5-phospho-D-ribosyl)glycinamide + L-Glutamine + H2O → ADP + 2-(Formamido)-N1-(5-phospho-D-ribosyl)acetamidine + L-Glutamate + H+ + Phosphate  (cytosol)
   Genes: WP_066524268.1 and WP_066524269.1

8. Phosphoribosylaminoimidazole synthase (PRAIS), EC 6.3.3.1
   ATP + 2-(Formamido)-N1-(5-phospho-D-ribosyl)acetamidine → ADP + 5-amino-1-(5-phospho-D-ribosyl)imidazole + 2 H+ + Phosphate  (cytosol)
   Genes: WP_066524263.1

9. Aspartate carbamoyltransferase (ASPCT), EC 2.1.3.2
   L-Aspartate + Carbamoyl phosphate → N-Carbamoyl-L-aspartate + H+ + Phosphate  (cytosol)
   Genes: WP_066524323.1

10. Dihydroorotase (DHORTS), EC 3.5.2.3
   (S)-Dihydroorotate + H2O ⇌ N-Carbamoyl-L-aspartate + H+  (cytosol)
   Genes: WP_066524324.1

11. Dihydoorotic acid dehydrogenase (quinone8) (DHORD2)
   (S)-Dihydroorotate + Ubiquinone-8 → Orotate + Ubiquinol-8  (cytosol)
   Genes: WP_066525881.1

12. Orotate phosphoribosyltransferase (ORPT), EC 2.4.2.10
   Orotidine 5'-phosphate + Diphosphate ⇌ Orotate + 5-Phospho-alpha-D-ribose 1-diphosphate  (cytosol)
   Genes: WP_066523929.1

13. Glutamine phosphoribosyldiphosphate amidotransferase (GLUPRT), EC 2.4.2.14
   L-Glutamine + H2O + 5-Phospho-alpha-D-ribose 1-diphosphate → L-Glutamate + Diphosphate + 5-Phospho-beta-D-ribosylamine  (cytosol)
   Genes: WP_066526206.1 or WP_096877738.1

14. Phosphoribosylglycinamide synthase (PRAGSr), EC 6.3.4.13
   ATP + Glycine + 5-Phospho-beta-D-ribosylamine ⇌ ADP + N1-(5-Phospho-D-ribosyl)glycinamide + H+ + Phosphate  (cytosol)
   Genes: WP_066524382.1

15. GAR transformylase-T (GART), EC 2.1.2.-
   ATP + Formate + N1-(5-Phospho-D-ribosyl)glycinamide → ADP + N2-Formyl-N1-(5-phospho-D-ribosyl)glycinamide + H+ + Phosphate  (cytosol)
   Genes: WP_066523954.1

16. Dihydroorotic acid (menaquinone-8) (DHORD5)
   (S)-Dihydroorotate + Menaquinone 8 → Menaquinol 8 + Orotate  (cytosol)
   Genes: WP_066525881.1

17. GMP synthase (GMPS2), EC 6.3.5.2
   ATP + L-Glutamine + H2O + Xanthosine 5'-phosphate → AMP + L-Glutamate + GMP + 2 H+ + Diphosphate  (cytosol)
   Genes: WP_066529708.1

18. Orotidine-5'-phosphate decarboxylase (OMPDC), EC 4.1.1.23
   H+ + Orotidine 5'-phosphate → CO2 + UMP  (cytosol)
   Genes: WP_078056734.1

19. Phosphoribosylaminoimidazolesuccinocarboxamide synthase (PRASCSi), EC 6.3.2.6
   5-amino-1-(5-phospho-D-ribosyl)imidazole-4-carboxylate + L-Aspartate + ATP → (S)-2-[5-Amino-1-(5-phospho-D-ribosyl)imidazole-4-carboxamido]succinate + ADP + H+ + Phosphate  (cytosol)
   Genes: WP_066524281.1